A KEGG organism pathway
Organism: Pantoea vagans FDAARGOS_160 (Prokaryotes > Bacteria > Enterobacteria > Pantoea)
Genes are placed on KEGG's reference pathway by orthology. The organism may not use every step.

## Reaction sequence 1
(1) D-Fructose 6-phosphate => D-Glucosamine 6-phosphate. L-Glutamine + D-Fructose 6-phosphate <=> L-Glutamate + D-Glucosamine 6-phosphate (R00768, EC 2.6.1.16). Catalysed by glutamine---fructose-6-phosphate transaminase (isomerizing): glmS (AL522_04475).
(2) D-Glucosamine 6-phosphate => alpha-D-Glucosamine 1-phosphate. alpha-D-Glucosamine 1-phosphate <=> D-Glucosamine 6-phosphate (R02060, EC 5.4.2.10). Catalysed by phosphoglucosamine mutase: AL522_06495.
(3) alpha-D-Glucosamine 1-phosphate => N-Acetyl-alpha-D-glucosamine 1-phosphate. Acetyl-CoA + alpha-D-Glucosamine 1-phosphate <=> CoA + N-Acetyl-alpha-D-glucosamine 1-phosphate (R05332, EC 2.3.1.157). Catalysed by bifunctional UDP-N-acetylglucosamine pyrophosphorylase / glucosamine-1-phosphate N-acetyltransferase: glmU (AL522_04470).
(4) N-Acetyl-alpha-D-glucosamine 1-phosphate => UDP-N-acetyl-alpha-D-glucosamine. UTP + N-Acetyl-alpha-D-glucosamine 1-phosphate <=> Diphosphate + UDP-N-acetyl-alpha-D-glucosamine (R00416, EC 2.7.7.23). Catalysed by bifunctional UDP-N-acetylglucosamine pyrophosphorylase / glucosamine-1-phosphate N-acetyltransferase: glmU.
(5) UDP-N-acetyl-alpha-D-glucosamine => UDP-N-acetyl-3-(1-carboxyvinyl)-D-glucosamine. Phosphoenolpyruvate + UDP-N-acetyl-alpha-D-glucosamine <=> UDP-N-acetyl-3-(1-carboxyvinyl)-D-glucosamine + Orthophosphate (R00660, EC 2.5.1.7). Catalysed by UDP-N-acetylglucosamine 1-carboxyvinyltransferase: murA (AL522_06365).
(6) UDP-N-acetyl-3-(1-carboxyvinyl)-D-glucosamine => UDP-N-acetylmuramate. UDP-N-acetylmuramate + NAD+ <=> UDP-N-acetyl-3-(1-carboxyvinyl)-D-glucosamine + NADH + H+ (R03191, EC 1.3.1.98). Catalysed by UDP-N-acetylmuramate dehydrogenase: AL522_05385. Alternatively: UDP-N-acetylmuramate + NADP+ <=> UDP-N-acetyl-3-(1-carboxyvinyl)-D-glucosamine + NADPH + H+ (R03192, EC 1.3.1.98). Catalysed by UDP-N-acetylmuramate dehydrogenase: AL522_05385.

## Reaction sequence 2
(1) Sedoheptulose 7-phosphate <=> D-glycero-beta-D-manno-Heptose 7-phosphate (R05645, EC 5.3.1.28). Catalysed by D-sedoheptulose 7-phosphate isomerase: gmhA (AL522_08305).
(2) D-glycero-beta-D-manno-Heptose 7-phosphate => D-glycero-beta-D-manno-Heptose 1,7-bisphosphate. ATP + D-glycero-beta-D-manno-Heptose 7-phosphate <=> ADP + D-glycero-beta-D-manno-Heptose 1,7-bisphosphate (R05646, EC 2.7.1.167). Catalysed by D-beta-D-heptose 7-phosphate kinase / D-beta-D-heptose 1-phosphate adenosyltransferase: AL522_20430.
(3) D-glycero-beta-D-manno-Heptose 1,7-bisphosphate => D-glycero-beta-D-manno-Heptose 1-phosphate. D-glycero-beta-D-manno-Heptose 1,7-bisphosphate + H2O <=> D-glycero-beta-D-manno-Heptose 1-phosphate + Orthophosphate (R05647, EC 3.1.3.82). Catalysed by D-glycero-D-manno-heptose 1,7-bisphosphate phosphatase: AL522_08110.
(4) D-glycero-beta-D-manno-Heptose 1-phosphate => ADP-D-glycero-beta-D-manno-heptose. ATP + D-glycero-beta-D-manno-Heptose 1-phosphate <=> Diphosphate + ADP-D-glycero-beta-D-manno-heptose (R05644, EC 2.7.7.70). Catalysed by D-beta-D-heptose 7-phosphate kinase / D-beta-D-heptose 1-phosphate adenosyltransferase: AL522_20430.
(5) ADP-D-glycero-beta-D-manno-heptose <=> ADP-L-glycero-beta-D-manno-heptose (R05176, EC 5.1.3.20). Catalysed by ADP-L-glycero-D-manno-heptose 6-epimerase: AL522_04035.

## Reaction sequence 3
(1) D-Ribulose 5-phosphate => D-Arabinose 5-phosphate. D-Arabinose 5-phosphate <=> D-Ribulose 5-phosphate (R01530, EC 5.3.1.13). Catalysed by arabinose-5-phosphate isomerase: AL522_06325.
(2) D-Arabinose 5-phosphate => 3-Deoxy-D-manno-octulosonate 8-phosphate. 3-Deoxy-D-manno-octulosonate 8-phosphate + Orthophosphate <=> Phosphoenolpyruvate + D-Arabinose 5-phosphate + H2O (R03254, EC 2.5.1.55). Catalysed by 2-dehydro-3-deoxyphosphooctonate aldolase (KDO 8-P synthase): AL522_12645.
(3) 3-Deoxy-D-manno-octulosonate 8-phosphate => 3-Deoxy-D-manno-octulosonate. 3-Deoxy-D-manno-octulosonate 8-phosphate + H2O <=> 3-Deoxy-D-manno-octulosonate + Orthophosphate (R03350, EC 3.1.3.45). Catalysed by 3-deoxy-D-manno-octulosonate 8-phosphate phosphatase (KDO 8-P phosphatase): kdsC (AL522_06320).
(4) 3-Deoxy-D-manno-octulosonate => CMP-3-deoxy-D-manno-octulosonate. CTP + 3-Deoxy-D-manno-octulosonate <=> Diphosphate + CMP-3-deoxy-D-manno-octulosonate (R03351, EC 2.7.7.38). Catalysed by 3-deoxy-manno-octulosonate cytidylyltransferase (CMP-KDO synthetase): AL522_11005.

## Reaction sequence 4
(1) UDP-glucose => UDP-glucuronate. UDP-glucose + H2O + 2 NAD+ <=> UDP-glucuronate + 2 NADH + 2 H+ (R00286, EC 1.1.1.22). Catalysed by UDPglucose 6-dehydrogenase: AL522_14895.
(2) UDP-glucuronate => UDP-L-Ara4O. UDP-glucuronate + NAD+ <=> UDP-L-Ara4O + CO2 + NADH + H+ (R07658, EC 1.1.1.305). Catalysed by UDP-4-amino-4-deoxy-L-arabinose formyltransferase / UDP-glucuronic acid dehydrogenase (UDP-4-keto-hexauronic acid decarboxylating): AL522_03075.
(3) UDP-L-Ara4O => UDP-L-Ara4N. UDP-L-Ara4O + L-Glutamate <=> UDP-L-Ara4N + 2-Oxoglutarate (R07659, EC 2.6.1.87). Catalysed by UDP-4-amino-4-deoxy-L-arabinose-oxoglutarate aminotransferase: AL522_03085.
(4) UDP-L-Ara4N => UDP-L-Ara4FN. 10-Formyltetrahydrofolate + UDP-L-Ara4N <=> Tetrahydrofolate + UDP-L-Ara4FN (R07660, EC 2.1.2.13). Catalysed by UDP-4-amino-4-deoxy-L-arabinose formyltransferase / UDP-glucuronic acid dehydrogenase (UDP-4-keto-hexauronic acid decarboxylating): AL522_03075.
(5) UDP-L-Ara4FN => Undecaprenyl phosphate alpha-L-Ara4FN. UDP-L-Ara4FN + di-trans,poly-cis-Undecaprenyl phosphate <=> Undecaprenyl phosphate alpha-L-Ara4FN + UDP (R07661, EC 2.4.2.53). Catalysed by undecaprenyl-phosphate 4-deoxy-4-formamido-L-arabinose transferase: AL522_03080.
(6) Undecaprenyl phosphate alpha-L-Ara4FN => Undecaprenyl phosphate alpha-L-Ara4N. Undecaprenyl phosphate alpha-L-Ara4FN + H2O <=> Undecaprenyl phosphate alpha-L-Ara4N + Formate (R07662, EC 3.5.1.-). Catalysed by undecaprenyl phosphate-alpha-L-ara4FN deformylase: AL522_03070.

## Reaction sequence 5
(1) D-Glucose 1-phosphate => dTDP-glucose. dTTP + D-Glucose 1-phosphate <=> Diphosphate + dTDP-glucose (R02328, EC 2.7.7.24). Catalysed by glucose-1-phosphate thymidylyltransferase: rfbA (AL522_05070).
(2) dTDP-glucose => dTDP-4-oxo-6-deoxy-D-glucose. dTDP-glucose <=> dTDP-4-oxo-6-deoxy-D-glucose + H2O (R06513, EC 4.2.1.46). Catalysed by dTDP-glucose 4,6-dehydratase: rfbB (AL522_05065).
(3) dTDP-4-oxo-6-deoxy-D-glucose => dTDP-4-amino-4,6-dideoxy-D-galactose. dTDP-4-amino-4,6-dideoxy-D-galactose + 2-Oxoglutarate <=> dTDP-4-oxo-6-deoxy-D-glucose + L-Glutamate (R04438, EC 2.6.1.59). Catalysed by dTDP-4-amino-4,6-dideoxygalactose transaminase: AL522_05080.
(4) dTDP-4-amino-4,6-dideoxy-D-galactose => dTDP-4-acetamido-4,6-dideoxy-alpha-D-galactose. Acetyl-CoA + dTDP-4-amino-4,6-dideoxy-D-galactose <=> CoA + dTDP-4-acetamido-4,6-dideoxy-alpha-D-galactose (R10142, EC 2.3.1.210). Catalysed by dTDP-4-amino-4,6-dideoxy-D-galactose acyltransferase: AL522_05075.

## Reaction sequence 6
(1) alpha-D-Glucose => alpha-D-Glucose 6-phosphate. ATP + alpha-D-Glucose <=> ADP + alpha-D-Glucose 6-phosphate (R01786, EC 2.7.1.2). Catalysed by glucokinase: AL522_17965.
(2) alpha-D-Glucose 6-phosphate => D-Glucose 1-phosphate. D-Glucose 1-phosphate <=> alpha-D-Glucose 6-phosphate (R00959, EC 5.4.2.2). Catalysed by phosphoglucomutase: AL522_09970.
(3) D-Glucose 1-phosphate => UDP-glucose. UTP + D-Glucose 1-phosphate <=> Diphosphate + UDP-glucose (R00289, EC 2.7.7.9). Catalysed by UTP--glucose-1-phosphate uridylyltransferase: galU (AL522_14900), AL522_16760.

## Reaction sequence 7
(1) D-Fructose 6-phosphate <=> D-Mannose 6-phosphate. D-Mannose 6-phosphate <=> D-Fructose 6-phosphate (R00772, EC 5.3.1.8). Catalysed by mannose-6-phosphate isomerase: AL522_13555.
(2) D-Mannose 6-phosphate <=> D-Mannose 1-phosphate (R01818, EC 5.4.2.8). Catalysed by phosphomannomutase: AL522_16745.
(3) D-Mannose 1-phosphate => GDP-mannose. GTP + D-Mannose 1-phosphate <=> Diphosphate + GDP-mannose (R00885, EC 2.7.7.13). Catalysed by mannose-1-phosphate guanylyltransferase: AL522_16750.

## Reaction sequence 8
(1) GDP-mannose => GDP-4-dehydro-6-deoxy-D-mannose. GDP-mannose <=> GDP-4-dehydro-6-deoxy-D-mannose + H2O (R00888, EC 4.2.1.47). Catalysed by GDPmannose 4,6-dehydratase: gmd (AL522_16720).
(2) GDP-4-dehydro-6-deoxy-D-mannose => GDP-6-deoxy-D-talose. GDP-6-deoxy-D-talose + NAD+ <=> GDP-4-dehydro-6-deoxy-D-mannose + NADH + H+ (R03396, EC 1.1.1.135). Catalysed by GDP-6-deoxy-D-talose 4-dehydrogenase: AL522_16715. Alternatively: GDP-6-deoxy-D-talose + NADP+ <=> GDP-4-dehydro-6-deoxy-D-mannose + NADPH + H+ (R03398, EC 1.1.1.135). Catalysed by GDP-6-deoxy-D-talose 4-dehydrogenase: AL522_16715.

## Reaction sequence 9
(1) alpha-D-Galactose => alpha-D-Galactose 1-phosphate. ATP + alpha-D-Galactose <=> ADP + alpha-D-Galactose 1-phosphate (R01092, EC 2.7.1.6). Catalysed by galactokinase: AL522_10210.
(2) alpha-D-Galactose 1-phosphate => UDP-alpha-D-galactose. UDP-glucose + alpha-D-Galactose 1-phosphate <=> D-Glucose 1-phosphate + UDP-alpha-D-galactose (R00955, EC 2.7.7.12). Catalysed by UDPglucose--hexose-1-phosphate uridylyltransferase: AL522_10215.

## Reaction sequence 10
(1) UDP-N-acetyl-alpha-D-glucosamine <=> UDP-N-acetyl-D-mannosamine (R00420, EC 5.1.3.14). Catalysed by UDP-N-acetylglucosamine 2-epimerase (non-hydrolysing): AL522_05055.
(2) UDP-N-acetyl-D-mannosamine => UDP-N-acetyl-D-mannosaminouronate. UDP-N-acetyl-D-mannosamine + 2 NAD+ + H2O <=> UDP-N-acetyl-D-mannosaminouronate + 2 NADH + 2 H+ (R03317, EC 1.1.1.336). Catalysed by UDP-N-acetyl-D-mannosaminuronic acid dehydrogenase: AL522_05060.

## Reaction sequence 11
(1) UDP-glucose <=> UDP-alpha-D-galactose (R00291, EC 5.1.3.2). Catalysed by UDP-glucose 4-epimerase: galE (AL522_16755).
(2) UDP-alpha-D-galactose <=> UDP-alpha-D-galactofuranose (R00505, EC 5.4.99.9). Catalysed by UDP-galactopyranose mutase: AL522_09640.

## Reaction sequence 12 (genes listed for only part of it)
(1) Sedoheptulose 7-phosphate <=> D-glycero-alpha-D-manno-Heptose 7-phosphate (R09769, EC 5.3.1.28). Catalysed by D-sedoheptulose 7-phosphate isomerase: gmhA.
(2) D-glycero-alpha-D-manno-Heptose 7-phosphate => D-glycero-alpha-D-manno-Heptose 1,7-bisphosphate. Reaction R09770. No gene is listed for this step.
(3) D-glycero-alpha-D-manno-Heptose 1,7-bisphosphate => D-glycero-alpha-D-manno-Heptose 1-phosphate. D-glycero-alpha-D-manno-Heptose 1,7-bisphosphate + H2O <=> D-glycero-alpha-D-manno-Heptose 1-phosphate + Orthophosphate (R09771, EC 3.1.3.83). Catalysed by D-glycero-D-manno-heptose 1,7-bisphosphate phosphatase: AL522_08110.
(4) D-glycero-alpha-D-manno-Heptose 1-phosphate => GDP-D-glycero-alpha-D-manno-heptose. Reaction R09772. No gene is listed for this step.

## Further reactions
* 1,6-Anhydro-N-acetyl-beta-muramate => N-Acetylmuramic acid 6-phosphate. ATP + 1,6-Anhydro-N-acetyl-beta-muramate + H2O <=> ADP + N-Acetylmuramic acid 6-phosphate (R12755, EC 2.7.1.170). Catalysed by anhydro-N-acetylmuramic acid kinase: AL522_13200.
* UDP-glucuronate <=> UDP-D-galacturonate (R01385, EC 5.1.3.6). Catalysed by UDP-glucuronate 4-epimerase: AL522_14890.
* D-Glucose 1-phosphate => ADP-glucose. ATP + D-Glucose 1-phosphate <=> Diphosphate + ADP-glucose (R00948, EC 2.7.7.27). Catalysed by glucose-1-phosphate adenylyltransferase: glgC (AL522_22045).
* alpha-D-Glucose 6-phosphate <=> D-Fructose 6-phosphate (R13199, EC 5.3.1.9). Catalysed by glucose-6-phosphate isomerase: AL522_05615.
* UDP-L-arabinose <=> UDP-L-arabinofuranose (R09009, EC 5.4.99.9). Catalysed by UDP-galactopyranose mutase: AL522_09640.
* D-Fructose => D-Fructose 6-phosphate. ATP + D-Fructose <=> ADP + D-Fructose 6-phosphate (R00760, EC 2.7.1.4). Catalysed by fructokinase: AL522_03380, AL522_08595.

This pathway is Biosynthesis of nucleotide sugars - Pantoea vagans FDAARGOS_160.
KEGG pathway pagg01250
Class: Pathway map

## Modules complete in this genome
* CMP-KDO biosynthesis, ribulose-5P => CMP-KDO (M00063)
* ADP-LDmanHep biosynthesis, sedoheptulose-7P => ADP-LDmanHep (M00064)
* UDP-Glc biosynthesis, Glc => UDP-Glc (M00549)
* Und-P-alpha-L-Ara4N biosynthesis, UDP-Glc => UDP-L-Ara4FN => Und-P-alpha-L-Ara4N (M00761)
* UDP-Gal biosynthesis, Gal => UDP-Gal (M00554)
* UDP-GlcNAc biosynthesis, prokaryotes, Fru-6P => UDP-GlcNAc (M00909)
* UDP-MurNAc biosynthesis, Fru-6P => UDP-MurNAc (M00995)
* UDP-GlcA/GalA biosynthesis, UDP-Glc => UDP-GlcA => UDP-GalA (M00999)
* UDP-ManNAcA biosynthesis, UDP-GlcNAc => UDP-ManNAcA (M01014)
* UDP-Galf biosynthesis, UDP-Glc => UDP-Galf (M01004)
* dTDP-D-Fuc4NAc biosynthesis, Glc-1P => dTDP-D-Fuc4NAc (M01025)
* GDP-Man biosynthesis, Fru-6P => GDP-Man (M01000)
* GDP-6-deoxy-Tal biosynthesis, GDP-Man => GDP-6-deoxy-Tal (M01019)
